ethylene biosynthesis V (engineered) in Phocaeicola vulgatus ATCC 8482
Subsystem of Generated by homology with MetaCyc database (JunGeng/Microbiota-D3), a genome-scale metabolic model of Phocaeicola vulgatus ATCC 8482. It holds 4 reactions and 5 genes.

- acetyl-CoA + oxaloacetate + H2O => citrate + CoA + H+ in the system. citrate synthase (EC 2.3.3.16, 2.3.3.1), encoded by BVU_RS09940. Rhea 16846; KEGG R00351.
- citrate <=> cis-aconitate + H2O in the system. citrate hydro-lyase;citrate dehydratase;citrate hydro-lyase (cis-aconitate-forming);aconitase;aconitate hydratase;Cytoplasmic aconitate hydratase, encoded by BVU_RS09930. Rhea 10231; KEGG R01325.
- 2-phospho-D-glycerate <=> 3-phospho-D-glycerate in the system. 2,3-bisphosphoglycerate-independent phosphoglycerate mutase;2,3-bisphosphoglycerate-dependent phosphoglycerate mutase;cofactor-independent phosphoglycerate mutase (EC 5.4.2.12), encoded by BVU_RS10380 or gpmI. Rhea 15904; KEGG R01518.
- 2-phospho-D-glycerate <=> phosphoenolpyruvate + H2O in the system. enolase;phosphoglycerate enolase;phosphopyruvate hydratase (EC 4.2.1.11), encoded by eno. Rhea 10167; KEGG R00658.

Genes: BVU_RS09940, BVU_RS09930, BVU_RS10380, gpmI, eno